Cardiolipin Biosynthesis CL(i-14:0/i-17:0/a-13:0/a-17:0)[rac] (PW476991)

Organism: Homo sapiens
Category: Metabolic

Summary
Cardiolipin (CL) is an important component of the inner mitochondrial membrane where it constitutes about 20% of the total lipid composition. It is essential for the optimal function of numerous enzymes that are involved in mitochondrial energy metabolism (Wikipedia). Cardiolipin biosynthesis occurs mainly in the mitochondria, but there also exists an alternative synthesis route for CDP-diacylglycerol that takes place in the endoplasmic reticulum. This second route may supplement this pathway. All membrane-localized enzymes are coloured dark green in the image. First, dihydroxyacetone phosphate (or glycerone phosphate) from glycolysis is used by the cytosolic enzyme glycerol-3-phosphate dehydrogenase [NAD(+)] to synthesize sn-glycerol 3-phosphate. Second, the mitochondrial outer membrane enzyme glycerol-3-phosphate acyltransferase esterifies an acyl-group to the sn-1 position of sn-glycerol 3-phosphate to form 1-acyl-sn-glycerol 3-phosphate (lysophosphatidic acid or LPA). Third, the enzyme 1-acyl-sn-glycerol-3-phosphate acyltransferase converts LPA into phosphatidic acid (PA or 1,2-diacyl-sn-glycerol 3-phosphate) by esterifying an acyl-group to the sn-2 position of the glycerol backbone. PA is then transferred to the inner mitochondrial membrane to continue cardiolipin synthesis. Fourth, magnesium-dependent phosphatidate cytidylyltransferase catalyzes the conversion of PA into CDP-diacylglycerol. Fifth, CDP-diacylglycerol--glycerol-3-phosphate 3-phosphatidyltransferase synthesizes phosphatidylglycerophosphate (PGP). Sixth, phosphatidylglycerophosphatase and protein-tyrosine phosphatase dephosphorylates PGP to form phosphatidylglycerol (PG). Last, cardiolipin synthase catalyzes the synthesis of cardiolipin by transferring a phosphatidyl group from a second CDP-diacylglycerol to PG. It requires a divalent metal cation cofactor.

Proteins
Glycerol-3-phosphate dehydrogenase [NAD(+)], cytoplasmic (GPD1, P21695); 1-Acyl-sn-glycerol-3-phosphate acyltransferase epsilon (AGPAT5, Q9NUQ2); Phosphatidate cytidylyltransferase 2 (CDS2, O95674); CDP-diacylglycerol--glycerol-3-phosphate 3-phosphatidyltransferase, mitochondrial (PGS1, Q32NB8); Phosphatidylglycerophosphatase and protein-tyrosine phosphatase 1 (PTPMT1, Q8WUK0); Cardiolipin synthase (CRLS1, Q9UJA2); Glycerol-3-phosphate acyltransferase

Genes in the diagram
GPAM

Metabolites
CDP-DG(a-13:0/a-17:0); CDP-DG(i-14:0/i-17:0); Coenzyme A; Cytidine monophosphate; Cytidine triphosphate; Dihydroxyacetone phosphate; Glycerol 3-phosphate; Hydrogen Ion; Isoheptadecanoyl-CoA; Isotetradecanoyl-CoA; LysoPA(i-14:0/0:0); NAD; NADH; PA(i-14:0/i-17:0); PG(16:0/16:0); PGP(i-14:0/i-17:0); Phosphate; Pyrophosphate; Water

Reactions among these elements
1. Dihydroxyacetone phosphate + NADH => Glycerol 3-phosphate + NAD; enzyme: Glycerol-3-phosphate dehydrogenase [NAD(+)], cytoplasmic (GPD1)
2. Isotetradecanoyl-CoA + Glycerol 3-phosphate => Coenzyme A + LysoPA(i-14:0/0:0); enzyme: Glycerol-3-phosphate acyltransferase (GPAM)
3. LysoPA(i-14:0/0:0) + Isoheptadecanoyl-CoA => PA(i-14:0/i-17:0) + Coenzyme A; enzyme: 1-Acyl-sn-glycerol-3-phosphate acyltransferase epsilon (AGPAT5)
4. Cytidine triphosphate + PA(i-14:0/i-17:0) => Pyrophosphate + CDP-DG(i-14:0/i-17:0); enzyme: Phosphatidate cytidylyltransferase 2 (CDS2)
5. CDP-DG(i-14:0/i-17:0) + Glycerol 3-phosphate => PGP(i-14:0/i-17:0) + Cytidine monophosphate; enzyme: CDP-diacylglycerol--glycerol-3-phosphate 3-phosphatidyltransferase, mitochondrial (PGS1)

References
PMID 16678169, PMID 21173190, PMID 22409430, PMID 16460752